One subsystem of gapseq_com (YunliEricHsieh/IMIC), a genome-scale metabolic model of an organism or community that the file does not name: 21 reactions and 58 genes.
The model file names no subsystems; reactions are grouped by the subsystem or pathway that their identifiers have in BiGG, VMH, KEGG or MetaCyc, so a group may be only a fragment of its pathway.

1. (S)-malate:NAD+ oxidoreductase (decarboxylating)
   L-Malate-c0 + NAD-c0 -> NADH-c0 + CO2-c0 + Pyruvate-c0  (c 8)
   Genes: HLX50_11820

2. (S)-malate:NAD+ oxidoreductase
   H+-c0 + NADH-c0 + Oxaloacetate-c0 -> L-Malate-c0 + NAD-c0  (c 8)
   Genes: HLX50_10420

3. (S)-malate:NAD+ oxidoreductase
   L-Malate-c0 + NAD-c0 -> H+-c0 + NADH-c0 + Oxaloacetate-c0  (c 8)
   Genes: HLX50_22355

4. oxaloacetate carboxy-lyase (pyruvate-forming)
   H+-c0 + Oxaloacetate-c0 -> CO2-c0 + Pyruvate-c0  (c 8)
   Genes: HLX50_15930

5. phosphate:oxaloacetate carboxy-lyase (adding phosphate;phosphoenolpyruvate-forming)
   CO2-c0 + Phosphoenolpyruvate-c0 + H2O-c0 -> H+-c0 + Oxaloacetate-c0 + Phosphate-c0  (c 8)
   Genes: HLX50_11725

6. L-Aspartate:2-oxoglutarate aminotransferase
   Oxaloacetate-c0 + L-Glutamate-c0 -> L-Aspartate-c0 + 2-Oxoglutarate-c0  (c 8)
   Genes: HLX50_21315

7. L-Aspartate:2-oxoglutarate aminotransferase
   L-Aspartate-c0 + 2-Oxoglutarate-c0 -> Oxaloacetate-c0 + L-Glutamate-c0  (c 8)
   Genes: HLX50_06800

8. L-Alanine:2-oxoglutarate aminotransferase
   Pyruvate-c0 + L-Glutamate-c0 -> L-Alanine-c0 + 2-Oxoglutarate-c0  (c 8)
   Genes: HLX50_05370

9. L-Alanine:2-oxoglutarate aminotransferase
   L-Alanine-c0 + 2-Oxoglutarate-c0 -> Pyruvate-c0 + L-Glutamate-c0  (c 8)

10. L-Phenylalanine:2-oxoglutarate aminotransferase
   Phenylpyruvate-c0 + L-Glutamate-c0 -> 2-Oxoglutarate-c0 + L-Phenylalanine-c0  (c 8)
   Genes: HLX50_08465 or HLX50_19205

11. L-Phenylalanine:2-oxoglutarate aminotransferase
   2-Oxoglutarate-c0 + L-Phenylalanine-c0 -> Phenylpyruvate-c0 + L-Glutamate-c0  (c 8)
   Genes: HLX50_21145

12. L-tyrosine:2-oxoglutarate aminotransferase
   p-hydroxyphenylpyruvate-c0 + L-Glutamate-c0 -> 2-Oxoglutarate-c0 + L-Tyrosine-c0  (c 8)
   Genes: HLX50_10425

13. L-tyrosine:2-oxoglutarate aminotransferase
   2-Oxoglutarate-c0 + L-Tyrosine-c0 -> p-hydroxyphenylpyruvate-c0 + L-Glutamate-c0  (c 8)
   Genes: HLX50_06715

14. L-Cysteine:2-oxoglutarate aminotransferase
   Mercaptopyruvate-c0 + L-Glutamate-c0 -> 2-Oxoglutarate-c0 + L-Cysteine-c0  (c 8)
   Genes: HLX50_12035

15. L-Cysteine:2-oxoglutarate aminotransferase
   2-Oxoglutarate-c0 + L-Cysteine-c0 -> Mercaptopyruvate-c0 + L-Glutamate-c0  (c 8)
   Genes: HLX50_06070

16. L-cysteate:2-oxoglutarate aminotransferase
   3-Sulfopyruvate-c0 + L-Glutamate-c0 -> 2-Oxoglutarate-c0 + L-Cysteate-c0  (c 8)

17. L-cysteate:2-oxoglutarate aminotransferase
   2-Oxoglutarate-c0 + L-Cysteate-c0 -> 3-Sulfopyruvate-c0 + L-Glutamate-c0  (c 8)
   Genes: (HLX50_01275 and (HLX50_02025 or HLX50_02140 or HLX50_04245 or HLX50_05355 or HLX50_06070 or HLX50_08055 or HLX50_08315 or HLX50_08810 or HLX50_09540 or HLX50_09770 or HLX50_09775 or HLX50_09810 or HLX50_10420 or HLX50_10870 or HLX50_11865 or HLX50_12035 or HLX50_12590 or HLX50_12600 or HLX50_12605 or HLX50_12615 or HLX50_12620 or HLX50_12630 or HLX50_12875 or HLX50_12880 or HLX50_16200 or HLX50_18945 or HLX50_19225 or HLX50_20600 or HLX50_20680 or HLX50_20705 or HLX50_22920 or HLX50_24185 or HLX50_24845) and (HLX50_04175 or HLX50_10145 or HLX50_21100) and HLX50_04790 and HLX50_12595 and HLX50_20985) or HLX50_10275

18. 3-sulfino-L-alanine:2-oxoglutarate aminotransferase
   3-Sulfinopyruvate-c0 + L-Glutamate-c0 -> 3-Sulfinoalanine-c0 + 2-Oxoglutarate-c0  (c 8)
   Genes: (HLX50_12185 or HLX50_20740) and HLX50_12190

19. 3-sulfino-L-alanine:2-oxoglutarate aminotransferase
   3-Sulfinoalanine-c0 + 2-Oxoglutarate-c0 -> 3-Sulfinopyruvate-c0 + L-Glutamate-c0  (c 8)
   Genes: HLX50_22295

20. L-erythro-4-hydroxyglutamate:2-oxoglutarate aminotransferase
   D-4-Hydroxy-2-oxoglutarate-c0 + L-Glutamate-c0 -> 2-Oxoglutarate-c0 + 4-Hydroxy-L-glutamate-c0  (c 8)

21. L-erythro-4-hydroxyglutamate:2-oxoglutarate aminotransferase
   2-Oxoglutarate-c0 + 4-Hydroxy-L-glutamate-c0 -> D-4-Hydroxy-2-oxoglutarate-c0 + L-Glutamate-c0  (c 8)
   Genes: HLX50_21920

Subsystem: C4 photosynthetic carbon assimilation cycle, NAD-ME type